Transport, Outer Membrane Porin in an organism or community that the file does not name
Subsystem of SRR9206144.asm1 (Gibbons-Lab/2021_microbiome_course_data), a genome-scale metabolic model of an organism or community that the file does not name. It holds 87 reactions and 5 genes.
The model file names no subsystems; reactions are grouped by the subsystem or pathway that their identifiers have in BiGG, VMH, KEGG or MetaCyc, so a group may be only a fragment of its pathway.

- 3 AMP [extracellular space] ⇌ 3 AMP [periplasm]. 3AMP transport via diffusion (extracellular to periplasm), no gene assigned.
- 3 CMP [extracellular space] ⇌ 3 CMP [periplasm]. 3CMP transport via diffusion (extracellular to periplasm), no gene assigned.
- Guanosine 3 phosphate [extracellular space] ⇌ Guanosine 3 phosphate [periplasm]. 3GMP transport via diffusion (extracellular to periplasm), no gene assigned.
- L-alanine-D-glutamate-meso-2,6-diaminoheptanedioate [extracellular space] ⇌ L-alanine-D-glutamate-meso-2,6-diaminoheptanedioate [periplasm]. LalaDgluMdap (tripeptide) transport via diffusion (extracellular to periplasm), no gene assigned.
- 3 UMP [extracellular space] ⇌ 3 UMP [periplasm]. 3UMP transport via diffusion (extracellular to periplasm), no gene assigned.
- N-Acetyl-D-glucosamine [extracellular space] ⇌ N-Acetyl-D-glucosamine [periplasm]. N-Acetyl-D-glucosamine transport via diffusion (extracellular to periplasm), no gene assigned.
- Adenine [extracellular space] ⇌ Adenine [periplasm]. Adenine transport via diffusion (extracellular to periplasm), no gene assigned.
- 2-Aminoethylphosphonate [extracellular space] ⇌ 2-Aminoethylphosphonate [periplasm]. AEP transport via diffusion extracellular to periplasm, no gene assigned.
- L-Alanine [extracellular space] ⇌ L-Alanine [periplasm]. L-alanine transport via diffusion (extracellular to periplasm), no gene assigned.
- N-Acetyl-D-glucosamine(anhydrous)N-Acetylmuramic acid [extracellular space] ⇌ N-Acetyl-D-glucosamine(anhydrous)N-Acetylmuramic acid [periplasm]. GlcNAc-anhMurNAc transport via diffusion (extracellular to periplasm), no gene assigned.
- L-Arginine [extracellular space] ⇌ L-Arginine [periplasm]. L-arginine transport via diffusion (extracellular to periplasm), no gene assigned.
- L-Asparagine [extracellular space] ⇌ L-Asparagine [periplasm]. L-asparagine transport via diffusion (extracellular to periplasm), no gene assigned.
- Butyrate (n-C4:0) [extracellular space] ⇌ Butyrate (n-C4:0) [periplasm]. Butyrate transport via diffusion (extracellular to periplasm), no gene assigned.
- Cadmium [extracellular space] ⇌ Cadmium [periplasm]. Cadmium (Cd+2) transport via diffusion (extracellular to periplasm), no gene assigned.
- Choline [extracellular space] ⇌ Choline [periplasm]. Choline transport via diffusion (extracellular to periplasm), no gene assigned.
- Cellobiose [extracellular space] ⇌ Cellobiose [periplasm]. Cellobiose transport transport via diffusion extracellular to periplasm, no gene assigned.
- Chloramphenicol [extracellular space] ⇌ Chloramphenicol [periplasm]. Chloramphenicol transport via diffusion (extracellular to periplasm), no gene assigned.
- CO2 [extracellular space] ⇌ CO2 [periplasm]. CO2 transport via diffusion (extracellular to periplasm), spontaneous (no gene).
- L-Carnitine [extracellular space] ⇌ L-Carnitine [periplasm]. L-carnitine transport via diffusion (extracellular to periplasm), no gene assigned.
- Hydrogen cyanide [extracellular space] ⇌ Hydrogen cyanide [periplasm]. Cyanide transport via diffusion (extracellular to periplasm), no gene assigned.
- DAMP [extracellular space] ⇌ DAMP [periplasm]. DAMP transport via diffusion (extracellular to periplasm), no gene assigned.
- 1,5-Diaminopentane [extracellular space] ⇌ 1,5-Diaminopentane [periplasm]. 1,5-Diaminopentane transport via diffusion (extracellular to periplasm), no gene assigned.
- D Arabinose [extracellular space] ⇌ D Arabinose [periplasm]. D-arabinose transport via diffusion (extracellular to periplasm), no gene assigned.
- Decanoate (n-C10:0) [extracellular space] ⇌ Decanoate (n-C10:0) [periplasm]. Decanoate transport via diffusion (extracellular to periplasm), no gene assigned.
- DCMP [extracellular space] ⇌ DCMP [periplasm]. DCMP transport via diffusion (extracellular to periplasm), no gene assigned.
- DGMP [extracellular space] ⇌ DGMP [periplasm]. DGMP transport via diffusion (extracellular to periplasm), no gene assigned.
- DIMP C10H12N4O7P [extracellular space] ⇌ DIMP C10H12N4O7P [periplasm]. DIMP transport via diffusion (extracellular to periplasm), no gene assigned.
- Doxorubicin [extracellular space] ⇌ Doxorubicin [periplasm]. Doxorubicin transport via diffusion (extracellular to periplasm), no gene assigned.
- Deoxyribose [extracellular space] ⇌ Deoxyribose [periplasm]. Deoxyribose transport via diffusion extracellular to periplasm, no gene assigned.
- DTMP [extracellular space] ⇌ DTMP [periplasm]. DTMP transport via diffusion (extracellular to periplasm), no gene assigned.
- DUMP [extracellular space] ⇌ DUMP [periplasm]. DUMP transport via diffusion (extracellular to periplasm), no gene assigned.
- D-Lactate [extracellular space] ⇌ D-Lactate [periplasm]. D-lactate transport via diffusion (extracellular to periplasm), no gene assigned.
- Fe2+ [extracellular space] ⇌ Fe2+ [periplasm]. Iron (II) transport via diffusion (extracellular to periplasm), encoded by k141_65_101.
- D-Fructose [extracellular space] ⇌ D-Fructose [periplasm]. D-fructose transport via diffusion (extracellular to periplasm), no gene assigned.
- L-Fucose [extracellular space] ⇌ L-Fucose [periplasm]. L-fucose transport via diffusion (extracellular to periplasm), no gene assigned.
- Fusidic acid [extracellular space] ⇌ Fusidic acid [periplasm]. Fusidic acid transport via diffusion (extracellular to periplasm), no gene assigned.
- Beta D-Galactose [extracellular space] ⇌ Beta D-Galactose [periplasm]. Beta D-galactose transport via diffusion (extracellular to periplasm), no gene assigned.
- D-Galactarate [extracellular space] ⇌ D-Galactarate [periplasm]. D-galactarte transport via diffusion (extracellular to periplasm), no gene assigned.
- L-Glutamine [extracellular space] ⇌ L-Glutamine [periplasm]. L-glutamine transport via diffusion (extracellular to periplasm), no gene assigned.
- L-Glutamate [extracellular space] ⇌ L-Glutamate [periplasm]. L-glutamate transport via diffusion (extracellular to periplasm), no gene assigned.
- Glycerol 2-phosphate [extracellular space] ⇌ Glycerol 2-phosphate [periplasm]. Glycerol-2-phosphate transport via diffusion (extracellular to periplasm), no gene assigned.
- Glycolate [extracellular space] ⇌ Glycolate [periplasm]. Glycolate transport via diffusion (extracellular to periplasm), no gene assigned.
- Hydrogen peroxide [extracellular space] ⇌ Hydrogen peroxide [periplasm]. Hydrogen peroxide transport via diffusion (external), spontaneous (no gene).
- H2O [extracellular space] ⇌ H2O [periplasm]. H2O transport via diffusion (extracellular to periplasm), spontaneous (no gene).
- Hydrogen sulfide [extracellular space] ⇌ Hydrogen sulfide [periplasm]. H2s transport via diffusion (extracellular to periplasm), no gene assigned.
- Hydrogen [extracellular space] ⇌ Hydrogen [periplasm]. Hydrogen transport via diffusion (extracellular to periplasm), encoded by k141_77_115 and k141_77_117.
- L-Histidine [extracellular space] ⇌ L-Histidine [periplasm]. L-histidine transport via diffusion (extracellular to periplasm), no gene assigned.
- Hexanoate (n-C6:0) [extracellular space] ⇌ Hexanoate (n-C6:0) [periplasm]. Hexanoate transport via diffusion (extracellular to periplasm), no gene assigned.
- L-Isoleucine [extracellular space] ⇌ L-Isoleucine [periplasm]. L-isoleucine transport via diffusion (extracellular to periplasm), no gene assigned.
- Indole [extracellular space] ⇌ Indole [periplasm]. Indole transport via diffusion (extracellular to periplasm), no gene assigned.
- L-alanine-D-glutamate [extracellular space] ⇌ L-alanine-D-glutamate [periplasm]. L-alanyl-D-glutamate transport via diffusion (extracellular to periplasm), no gene assigned.
- L-alanine-L-glutamate [extracellular space] ⇌ L-alanine-L-glutamate [periplasm]. L-alanyl-L-glutamate transport via diffusion (extracellular to periplasm), no gene assigned.
- L-Leucine [extracellular space] ⇌ L-Leucine [periplasm]. L-leucine transport via diffusion (extracellular to periplasm), no gene assigned.
- L-Lyxose [extracellular space] ⇌ L-Lyxose [periplasm]. L-Lyxose transport via diffusion (extracellular to periplasm), no gene assigned.
- L-Lactate [extracellular space] ⇌ L-Lactate [periplasm]. L-lactate transport via diffusion (extracellular to periplasm), no gene assigned.
- D-Mannose [extracellular space] ⇌ D-Mannose [periplasm]. D-mannose transport via diffusion (extracellular to periplasm), no gene assigned.
- Methanol [extracellular space] ⇌ Methanol [periplasm]. Methanol transport via diffusion (extracellular to periplasm), spontaneous (no gene).
- L-Methionine [extracellular space] ⇌ L-Methionine [periplasm]. L-methionine transport via diffusion (extracellular to periplasm), no gene assigned.
- Magnesium [extracellular space] ⇌ Magnesium [periplasm]. Magnesium (Mg+2) transport via diffusion (extracellular to periplasm), encoded by k141_77_20.
- Ammonium [extracellular space] ⇌ Ammonium [periplasm]. Ammonia transport via diffusion (extracellular to periplasm), spontaneous (no gene).
- Nitrite [extracellular space] ⇌ Nitrite [periplasm]. Nitrite transport via diffusion (extracellular to periplasm), no gene assigned.
- Nitrate [extracellular space] ⇌ Nitrate [periplasm]. Nitrate transport via diffusion (extracellular to periplasm), no gene assigned.
- O2 [extracellular space] ⇌ O2 [periplasm]. Oxygen transport via diffusion (extracellular to periplasm), spontaneous (no gene).
- Octanoate (n-C8:0) [extracellular space] ⇌ Octanoate (n-C8:0) [periplasm]. Octanoate transport via diffusion (extracellular to periplasm), no gene assigned.
- Phenylacetaldehyde [extracellular space] ⇌ Phenylacetaldehyde [periplasm]. Phenethylacetaldehyde transport via diffusion (extracellular to periplasm), no gene assigned.
- Phenethylamine [extracellular space] ⇌ Phenethylamine [periplasm]. Phenethylamine transport via diffusion (extracellular to periplasm), no gene assigned.
- L-Prolinylglycine [extracellular space] ⇌ L-Prolinylglycine [periplasm]. L-Prolinylglycine transport via diffusion (extracellular to periplasm), no gene assigned.
- L-Proline [extracellular space] ⇌ L-Proline [periplasm]. L-proline transport via diffusion (extracellular to periplasm), no gene assigned.
- O-Phospho-L-serine [extracellular space] ⇌ O-Phospho-L-serine [periplasm]. Phospho-L-serine transport via diffusion (extracellular to periplasm), no gene assigned.
- Alpha-D-Ribose 5-phosphate [extracellular space] ⇌ Alpha-D-Ribose 5-phosphate [periplasm]. Ribose 5-phosphate transport via diffusion (extracellular to periplasm), no gene assigned.
- L-Rhamnose [extracellular space] ⇌ L-Rhamnose [periplasm]. L-rhamnose transport via diffusion (extracellular to periplasm), no gene assigned.
- Selenate [extracellular space] ⇌ Selenate [periplasm]. Selenate transport via diffusion (extracellular to periplasm), no gene assigned.
- Selenite [extracellular space] ⇌ Selenite [periplasm]. Selenite transport via diffusion (extracellular to periplasm), no gene assigned.
- Sulfite [extracellular space] ⇌ Sulfite [periplasm]. Sulfite transport via diffusion (extracellular to periplasm), no gene assigned.
- Sulfate [extracellular space] ⇌ Sulfate [periplasm]. Sulfate transport via diffusion (extracellular to periplasm), encoded by k141_127_59.
- Sucrose [extracellular space] ⇌ Sucrose [periplasm]. Sucrose transport transport via diffusion (extracellular to periplasm), no gene assigned.
- Thiocyanate [extracellular space] ⇌ Thiocyanate [periplasm]. Thiocyanate transport via diffusion (extracellular to periplasm), no gene assigned.
- Tetrathionate [extracellular space] ⇌ Tetrathionate [periplasm]. Tetrathionate transport via diffusion extracellular to periplasm, no gene assigned.
- L-Threonine O-3-phosphate [extracellular space] ⇌ L-Threonine O-3-phosphate [periplasm]. Phospho-L-threonine transport via diffusion (extracellular to periplasm), no gene assigned.
- Trehalose [extracellular space] ⇌ Trehalose [periplasm]. Trehalose transport via diffusion (extracellular to periplasm), no gene assigned.
- Tetracycline [extracellular space] ⇌ Tetracycline [periplasm]. Tetracycline transport via diffusion (extracellular to periplasm), no gene assigned.
- UDPglucose [extracellular space] ⇌ UDPglucose [periplasm]. UDPglucose transport via diffusion (extracellular to periplasm), no gene assigned.
- Uracil [extracellular space] ⇌ Uracil [periplasm]. Uracil transport via diffusion (extracellular to periplasm), no gene assigned.
- L-Valine [extracellular space] ⇌ L-Valine [periplasm]. L-valine transport via diffusion (extracellular to periplasm), no gene assigned.
- Xanthine [extracellular space] ⇌ Xanthine [periplasm]. Xanthine transport via diffusion (extracellular to periplasm), no gene assigned.
- Xanthosine 5'-phosphate [extracellular space] ⇌ Xanthosine 5'-phosphate [periplasm]. XMP transport via diffusion (extracellular to periplasm), no gene assigned.
- D-Xylose [extracellular space] ⇌ D-Xylose [periplasm]. D-xylose transport via diffusion (extracellular to periplasm), no gene assigned.